AGORA2 Clostridium perfringens CPE str F4969: Purine synthesis
Organism: Clostridium perfringens CPE str F4969
11 reactions and 14 genes.

reaction | equation | compartment | EC | gene rule | PMID
ADSL1r: adenylsuccinate lyase | N6-(1,2-Dicarboxyethyl)-AMP ⇌ AMP + Fumarate | cytosol | 4.3.2.2 | (WP_003459773.1 or AC5_RS11235) or (WP_003459773.1 or AC5_RS11235) | -
ADSL2r: adenylosuccinate lyase | (S)-2-[5-Amino-1-(5-phospho-D-ribosyl)imidazole-4-carboxamido]succinate ⇌ 5-Amino-1-(5-Phospho-D-ribosyl)imidazole-4-carboxamide + Fumarate | cytosol | 4.3.2.2 | (WP_003459773.1 or AC5_RS11235) or (WP_003459773.1 or AC5_RS11235) | -
AICART: Phosphoribosylaminoimidazolecarboxamide Formyltransferase | 10-Formyltetrahydrofolate + 5-Amino-1-(5-Phospho-D-ribosyl)imidazole-4-carboxamide ⇌ 5-Formamido-1-(5-phospho-D-ribosyl)imidazole-4-carboxamide + 5,6,7,8-Tetrahydrofolate | cytosol | 2.1.2.3 | AC5_RS08095 and AC5_RS08095 | -
IMPC: IMP Cyclohydrolase | H2O + IMP ⇌ 5-Formamido-1-(5-phospho-D-ribosyl)imidazole-4-carboxamide | cytosol | 2.1.2.3, 3.5.4.10 | AC5_RS08095 and AC5_RS08095 | -
GLUPRT: Glutamine Phosphoribosyldiphosphate Amidotransferase | L-glutamine + H2O + 5-Phospho-alpha-D-ribose 1-diphosphate → L-glutamate + Diphosphate + 5-Phospho-beta-D-ribosylamine | cytosol | 2.4.2.14 | purF [WP_011009969.1] or AC5_RS08080 | -
PRAGS: phosphoribosylglycinamide synthetase | ATP + Glycine + 5-Phospho-beta-D-ribosylamine → ADP + N1-(5-Phospho-D-ribosyl)glycinamide + H+ + phosphate | cytosol | 6.3.4.13 | WP_003468460.1 or AC5_RS08100 | -
GARFTi: phosphoribosylglycinamide formyltransferase, irreversible | 10-Formyltetrahydrofolate + N1-(5-Phospho-D-ribosyl)glycinamide → N2-Formyl-N1-(5-phospho-D-ribosyl)glycinamide + H+ + 5,6,7,8-Tetrahydrofolate | cytosol | 2.1.2.2 | (AC5_RS08090 or purN [WP_003468450.1]) or (AC5_RS08090 or purN [WP_003468450.1]) | -
PRFGS: Phosphoribosylformylglycinamidine Synthase | ATP + N2-Formyl-N1-(5-phospho-D-ribosyl)glycinamide + L-glutamine + H2O → ADP + 2-(Formamido)-N1-(5-phospho-D-ribosyl)acetamidine + L-glutamate + H+ + phosphate | cytosol | 6.3.5.3 | AC5_RS08065 and unknown gene and AC5_RS08065 | -
PRAIS: phosphoribosylaminoimidazole synthase | ATP + 2-(Formamido)-N1-(5-phospho-D-ribosyl)acetamidine → ADP + 5-amino-1-(5-phospho-D-ribosyl)imidazole + 2 H+ + phosphate | cytosol | 6.3.3.1 | (AC5_RS08085 or purM [WP_003468449.1]) or (purM [WP_003468449.1] or AC5_RS08085) | -
AIRC4: Phosphoribosylaminoimidazole carboxylase | 5-amino-1-(5-phospho-D-ribosyl)imidazole + ATP + Bicarbonate → 5-amino-1-(5-phospho-D-ribosyl)imidazole-4-carboxylate + ADP + H+ + phosphate | cytosol | 4.1.1.21 | AC5_RS08070 and unknown gene | -
PRASCSi: phosphoribosylaminoimidazolesuccinocarboxamide synthase | 5-amino-1-(5-phospho-D-ribosyl)imidazole-4-carboxylate + L-aspartate + ATP → (S)-2-[5-Amino-1-(5-phospho-D-ribosyl)imidazole-4-carboxamido]succinate + ADP + H+ + phosphate | cytosol | 6.3.2.6 | AC5_RS08075 or (purM [WP_003468449.1] or AC5_RS08085) | -

Genes: WP_003459773.1, AC5_RS11235, AC5_RS08095, AC5_RS08070, AC5_RS08090, purN, purF, AC5_RS08080, WP_003468460.1, AC5_RS08100, AC5_RS08085, purM, AC5_RS08075, AC5_RS08065